One subsystem of Micromonas_commoda_SEED_model (dengxiao01/model_contorl), a genome-scale metabolic model of Micromonas commoda: 4 reactions.
The model file names no subsystems; reactions are grouped by the subsystem or pathway that their identifiers have in BiGG, VMH, KEGG or MetaCyc, so a group may be only a fragment of its pathway.

1. L-alanine transport via diffusion (extracellular to periplasm)
   L-Alanine [stroma_0] ⇌ L-Alanine [cytosol_0]
   Genes: unknown gene

2. L-aspartate transport via diffusion (extracellular to periplasm)
   L-Aspartate [stroma_0] ⇌ L-Aspartate [cytosol_0]
   Genes: unknown gene

3. L-aspartate transport via diffusion (extracellular to periplasm)
   L-Aspartate [mitochondria_0] ⇌ L-Aspartate [cytosol_0]
   Genes: unknown gene

4. L-aspartate transport via diffusion (extracellular to periplasm)
   L-Aspartate [peroxisome_0] ⇌ L-Aspartate [cytosol_0]
   Genes: unknown gene

Subsystem: C4 photosynthetic carbon assimilation cycle, NAD-ME type